Folate Metabolism in an organism or community that the file does not name
Subsystem of ModelinRefCondition_thf_c (bgoli/cbmpy-dev), a genome-scale metabolic model of an organism or community that the file does not name. It holds 12 reactions.
The model file names no subsystems; reactions are grouped by the subsystem or pathway that their identifiers have in BiGG, VMH, KEGG or MetaCyc, so a group may be only a fragment of its pathway.

1. 2-amino-4-hydroxy-6-hydroxymethyldihydropteridine diphosphokinase (HPPK)
   ATP + 2-Amino-4-hydroxy-6-hydroxymethyl-7,8-dihydropteridine => H+ + AMP + 2-Amino-4-hydroxy-6-hydroxymethyl-7,8-dihydropteridine diphosphate  (cytosol)

2. dihydropteroate synthase (FOLD3), EC 2.5.1.15
   2-Amino-4-hydroxy-6-hydroxymethyl-7,8-dihydropteridine diphosphate + 4-Aminobenzoate => Diphosphate + Dihydropteroate  (cytosol)

3. aminomethyltransferase (FOMETR)
   H+ + 5-Formyltetrahydrofolate <=> H2O + 5,10-Methenyltetrahydrofolate  (cytosol)

4. methenyltetrahydrofolate cyclohydrolase (MTHFC), EC 1.5.1.15, 3.5.4.9
   H2O + 5,10-Methenyltetrahydrofolate <=> H+ + 10-Formyltetrahydrofolate  (cytosol)

5. formyltetrahydrofolate deformylase (FTHFD), EC 3.5.1.10
   H2O + 10-Formyltetrahydrofolate => H+ + 5,6,7,8-Tetrahydrofolate + Formate  (cytosol)

6. formate-tetrahydrofolate ligase (FTHFLi), EC 6.3.4.3
   ATP + 5,6,7,8-Tetrahydrofolate + Formate => ADP + Phosphate + 10-Formyltetrahydrofolate  (cytosol)

7. Glycine Cleavage System (GLYCL), EC 1.4.4.2, 1.8.1.4, 2.1.2.10
   Nicotinamide adenine dinucleotide + 5,6,7,8-Tetrahydrofolate + Glycine => Nicotinamide adenine dinucleotide - reduced + CO2 + Ammonium + 5,10-Methylenetetrahydrofolate  (cytosol)

8. 5,10-methylenetetrahydrofolate reductase (NADH) (MTHFR2), EC 1.5.1.20
   2 H+ + Nicotinamide adenine dinucleotide - reduced + 5,10-Methylenetetrahydrofolate => Nicotinamide adenine dinucleotide + 5-Methyltetrahydrofolate  (cytosol)

9. methylenetetrahydrofolate dehydrogenase (NADP) (MTHFD), EC 1.5.1.5
   Nicotinamide adenine dinucleotide phosphate + 5,10-Methylenetetrahydrofolate => Nicotinamide adenine dinucleotide phosphate - reduced + 5,10-Methenyltetrahydrofolate  (cytosol)

10. methylenetetrahydrofolate dehydrogenase (NAD) (MTHFD2i), EC 1.5.1.15
   Nicotinamide adenine dinucleotide + 5,10-Methylenetetrahydrofolate => Nicotinamide adenine dinucleotide - reduced + 5,10-Methenyltetrahydrofolate  (cytosol)

11. Tetrahydrofolate_L-glutamate gamma-ligase (ADP-forming) (THFGLUS), EC 6.3.2.17
   ATP + L-Glutamate + 5,6,7,8-Tetrahydrofolate <=> ADP + H+ + Phosphate + Tetrahydrofolyl-[Glu](2)  (cytosol)

12. Glycolaldehyde dehydrogenase (GCALDD), EC 1.2.1.21
   Nicotinamide adenine dinucleotide + H2O + Glycolaldehyde => 2 H+ + Nicotinamide adenine dinucleotide - reduced + Glycolate  (cytosol)